Path2Models BMID000000141774: Reactions with no subsystem (part 1 of 5)
Organism: Polaromonas sp. (strain JS666 / ATCC BAA-500)
716 reactions and 661 genes.

reaction | equation | compartment | EC | gene rule | PMID
R05062 | prop-2-ynal + pyrroloquinoline quinol(3-) <-> prop-2-yn-1-ol + pyrroloquinoline quinone | intracellular | 1.1.2.8, 1.1.99.8 | Bpro_5302 | -
Cystathionine L-homocysteine-lyase (deaminating) | H2O + cystathionine <-> homocysteine zwitterion + NH4(+) + pyruvate | intracellular | 4.4.1.8 | Bpro_2039 or Bpro_2595 | -
RXN0-5219 | NH4(+) + H(+) <-> NH4(+) | intracellular | - | - | -
MNXR24226_i | H(+) + NH4(+) <-> NH4(+) | intracellular | - | - | -
MNXR62931_i | H(+) + 2-iminoacetate + H2O <-> NH4(+) + glyoxylate | intracellular | 1.4.3.19 | - | -
sarcosine:oxygen oxidoreductase (deaminating) | H2O + sarcosine + dioxygen <-> hydrogen peroxide + methylammonium + glyoxylate | intracellular | 1.4.3.19 | MetaCyc_GHI4_5060_MONOMER or MetaCyc_GHI4_5117_MONOMER or MetaCyc_GHI4_5142_MONOMER | -
MNXR3074_i | D-threo-isocitrate(3-) <-> succinate(2-) + glyoxylate | intracellular | 4.1.3.1 | MetaCyc_GHI4_2822_MONOMER | -
threo-3-hydroxy-D-aspartate glyoxylate-lyase (glycine-forming) | glycine + glyoxylate <-> (3R)-3-hydroxy-D-aspartate | intracellular | 4.1.3.41 | MetaCyc_GHI4_5537_MONOMER | -
MNXR22522_i | 2 H2O + acetyl-CoA(4-) <-> 5 H(+) + CoA + glyoxylate | intracellular | - | - | -
D-erythro-3-hydroxyaspartate glyoxylate-lyase (glycine-forming) | glycine + glyoxylate <-> (3S)-3-hydroxy-D-aspartate | intracellular | 4.1.3.41 | MetaCyc_GHI4_5537_MONOMER | -
succinate:acceptor oxidoreductase | AH2 + fumarate(2-) <-> succinate(2-) + an oxidized electron acceptor | intracellular | 1.3.99.1 | Bpro_3600 or Bpro_3601 or Bpro_3602 or Bpro_3603 or MetaCyc_GHI4_4322_MONOMER | -
MNXR63289_i | H(+) + 2-acetyllactate + an oxidized electron acceptor <-> CO(2) + butane-2,3-dione + AH2 | intracellular | - | - | -
MNXR62089_i | octan-1-ol + an oxidized electron acceptor <-> AH2 + octanal | intracellular | 1.1.99.- | MetaCyc_GHI4_55_MONOMER | -
donor:hydrogen-peroxide oxidoreductase | 2 H2O + an oxidized electron acceptor <-> hydrogen peroxide + AH2 | intracellular | 1.11.1.16, 1.11.1.21, 1.11.1.7 | MetaCyc_GHI4_2621_MONOMER | -
MNXR62678_i | 3-oxo-23,24-bisnorchol-4-en-22-oyl-CoA + an oxidized electron acceptor <-> 3-oxo-23,24-bisnorchol-4,17(20)-dien-22-oyl-CoA + AH2 | intracellular | 1.3.99.- | MetaCyc_GHI4_28_MONOMER | -
MNXR22339_i | 3-oxo-23,24-bisnorchol-4,17(20)-dien-22-oyl-CoA + H2O <-> 3-oxo-23,24-bisnorchol-4-en-17-ol-22-oyl-CoA | intracellular | 4.2.1.- | - | -
MNXR62679_i | androstenedione + propanoyl-CoA <-> 3-oxo-23,24-bisnorchol-4-en-17-ol-22-oyl-CoA | intracellular | 2.3.1.- | MetaCyc_GHI4_30_MONOMER | -
formate:acceptor oxidoreductase | H(+) + formate + an oxidized electron acceptor <-> CO(2) + AH2 | intracellular | 1.1.99.33 | MetaCyc_GHI4_3526_MONOMER | -
MNXR62673_i | 3-oxochol-4-en-24-oyl-CoA + an oxidized electron acceptor <-> 3-oxochol-4,22-dien-24-oyl-CoA + AH2 | intracellular | 1.3.99.- | - | -
MNXR22323_i | 3-oxochol-4,22-dien-24-oyl-CoA + H2O <-> 22-hydroxy-3-oxochol-4-en-24-oyl-CoA | intracellular | 4.2.1.- | - | -
MNXR22324_i | H(+) + NADH(2-) + 3,22-dioxochol-4-en-24-oyl-CoA <-> NAD(+) + 22-hydroxy-3-oxochol-4-en-24-oyl-CoA | intracellular | 1.1.1.35 | MetaCyc_GHI4_2353_MONOMER or MetaCyc_GHI4_3294_MONOMER or MetaCyc_GHI4_3678_MONOMER or MetaCyc_GHI4_3737_MONOMER or MetaCyc_GHI4_4674_MONOMER | -
2-Propyn-1-al:NAD+ oxidoreductase | H2O + prop-2-ynal + NAD(+) <-> 2 H(+) + NADH(2-) + propynoate | intracellular | 1.2.1.3 | Bpro_2290 or Bpro_2844 or Bpro_3221 or Bpro_3422 or Bpro_3952 or Bpro_4570 or Bpro_5303 | -
pyruvate:NAD+ 2-oxidoreductase (CoA-acetylating) | CoA + pyruvate + NAD(+) <-> NADH(2-) + CO(2) + acetyl-CoA(4-) | intracellular | 1.2.1.-, 1.2.1.51, 1.2.4.1, 1.8.1.4, 2.3.1.12 | Bpro_0762 or Bpro_0763 or Bpro_0764 or Bpro_2622 or Bpro_2669 or Bpro_2671 or Bpro_2672 or Bpro_3831 or MetaCyc_GHI4_3393_MONOMER | -
Acetyl-CoA:carbon-dioxide ligase (ADP-forming) | acetyl-CoA(4-) + Carboxybiotin-carboxyl-carrier protein <-> malonyl-CoA(5-) + Holo-[carboxylase] | intracellular | 6.4.1.2 | Bpro_1099 or Bpro_1100 or Bpro_2863 or Bpro_3618 | -
biotin-carboxyl-carrier-protein:carbon-dioxide ligase (ADP-forming) | ATP + bicarbonate + Holo-[carboxylase] <-> Carboxybiotin-carboxyl-carrier protein + ADP + phosphate | intracellular | 6.3.4.14 | Bpro_1100 or Bpro_1099 or Bpro_2863 or Bpro_3618 | -
Tetrahydrosarcinapterin + Acetyl-CoA <=> 5-Methyl-H4SPT + CoA + CO | 5,6,7,8-tetrahydrosarcinapterin + acetyl-CoA(4-) <-> 5-methyltetrahydrosarcinapterin(4-) + CoA + carbon monoxide(1+) | intracellular | 2.3.1.- | Bpro_0576 or Bpro_0578 or Bpro_3394 | -
MNXR62018_i | H(+) + malonyl-CoA <-> CO(2) + acetyl-CoA(4-) | intracellular | 4.1.1.9 | MetaCyc_GHI4_2812_MONOMER | -
MNXR62625_i | CoA + β-ketovaleryl-CoA <-> acetyl-CoA(4-) + propanoyl-CoA | intracellular | 2.3.1.9 | MetaCyc_GHI4_1952_MONOMER or MetaCyc_GHI4_2298_MONOMER or MetaCyc_GHI4_2861_MONOMER or MetaCyc_GHI4_3293_MONOMER or MetaCyc_GHI4_3736_MONOMER or MetaCyc_GHI4_4671_MONOMER or MetaCyc_GHI4_4905_MONOMER | -
MNXR61460_i | H(+) + NADH(2-) + bicarbonate + propanoyl-CoA <-> CoA + H2O + 2-methyl-3-oxopropanoate + NAD(+) | intracellular | 1.2.1.27 | MetaCyc_GHI4_5265_MONOMER | -
2-Oxoglutarate dehydrogenase complex | CoA + 2-oxoglutarate + NAD(+) <-> NADH(2-) + CO(2) + succinyl-CoA(5-) | intracellular | 1.2.1.52, 1.2.4.2, 1.8.1.4, 2.3.1.61 | Bpro_2622 or Bpro_2623 or Bpro_2624 or Bpro_2669 | -
3-methyl-2-oxobutanoate:[dihydrolipoyllysine-residue (2-methylpropanoyl)transferase] lipoyllysine 2-oxidoreductase (decarboxylating, acceptor-2-methylpropanoylating) | H(+) + 3-methyl-2-oxobutanoate + Enzyme N6-(lipoyl)lysine <-> CO(2) + [Dihydrolipoyllysine-residue (2-methylpropanoyl)transferase] S-(2-methylpropanoyl)dihydrolipoyllysine | intracellular | 1.2.4.4 | Bpro_0273 or Bpro_0274 | -
(S)-3-Methyl-2-oxopentanoate:[dihydrolipoyllysine-residue (2-methylpropanoyl)transferase] lipoyllysine 2-oxidoreductase (decarboxylating, acceptor-2-methylpropanoylating) | H(+) + (S)-3-methyl-2-oxovalerate + Enzyme N6-(lipoyl)lysine <-> CO(2) + [Dihydrolipoyllysine-residue (2-methylpropanoyl)transferase] S-(2-methylbutanoyl)dihydrolipoyllysine | intracellular | 1.2.4.4 | Bpro_0273 or Bpro_0274 | -
4-methyl-2-oxopentanoate:[dihydrolipoyllysine-residue (2-methylpropanoyl)transferase] lipoyllysine 2-oxidoreductase (decarboxylating, acceptor-2-methylpropanoylating) | H(+) + 4-methyl-2-oxopentanoate + Enzyme N6-(lipoyl)lysine <-> CO(2) + [Dihydrolipoyllysine-residue (2-methylpropanoyl)transferase] S-(3-methylbutanoyl)dihydrolipoyllysine | intracellular | 1.2.4.4 | Bpro_0273 or Bpro_0274 | -
2-oxoglutarate:[dihydrolipoyllysine-residue succinyltransferase]-lipoyllysine 2-oxidoreductase (decarboxylating, acceptor-succinylating) | 2 H(+) + 2-oxoglutarate + Enzyme N6-(lipoyl)lysine <-> CO(2) + [Dihydrolipoyllysine-residue succinyltransferase] S-succinyldihydrolipoyllysine | intracellular | 1.2.4.2 | Bpro_2622 or Bpro_2623 or Bpro_2624 or Bpro_2669 | -
R09094 | H(+) + formate <-> CO(2) + H2 | intracellular | - | Bpro_0937 or Bpro_0938 or Bpro_0940 or Bpro_2805 or MetaCyc_GHI4_1637_MONOMER | -
RXN-13158.c | NAD(+) + (2R,3S)-3-isopropylmalate(2-) <-> NADH(2-) + CO(2) + 4-methyl-2-oxopentanoate | intracellular | 1.1.1.85 | Bpro_3610 or MetaCyc_GHI4_4330_MONOMER | -
MNXR61624_i | CoA + 4-methyl-2-oxopentanoate + NAD(+) <-> NADH(2-) + CO(2) + isovaleryl-CoA | intracellular | 1.2.1.- | MetaCyc_GHI4_995_MONOMER | -
MNXR63858_i | an oxidized electron-transfer flavoprotein + isovaleryl-CoA <-> a reduced electron-transfer flavoprotein + 3-methylcrotonyl-CoA | intracellular | 1.3.8.4 | MetaCyc_GHI4_4908_MONOMER | -
MNXR61857_i | an oxidized electron-transfer flavoprotein + a 2,3,4-saturated fatty acyl CoA <-> a reduced electron-transfer flavoprotein + a trans-2-enoyl-CoA | intracellular | 1.3.8.- | - | -
MNXR36760_i | an oxidized electron-transfer flavoprotein + 2-methylbutanoyl-CoA <-> a reduced electron-transfer flavoprotein + 2-methylbut-2-enoyl-CoA | intracellular | 1.3.8.5 | - | -
MNXR24757_i | H2O + an oxidized electron-transfer flavoprotein + sarcosine <-> a reduced electron-transfer flavoprotein + glycine + formaldehyde | intracellular | 1.5.8.3 | - | -
MNXR62076_i | an oxidized electron-transfer flavoprotein + propanoyl-CoA <-> a reduced electron-transfer flavoprotein + acryloyl-CoA(4-) | intracellular | 1.3.8.- | - | -
MNXR61470_i | a reduced electron-transfer flavoprotein + L-glutamine residue <-> an ubiquinol + an oxidized electron-transfer flavoprotein | intracellular | 1.5.5.1 | MetaCyc_GHI4_46_MONOMER or MetaCyc_GHI4_2616_MONOMER | -
MNXR21696_i | H(+) + an ubiquinol + S-adenosyl-L-homocysteine <-> S-adenosyl-L-methionine + a demethylated ubiquinol | intracellular | 2.1.1.64 | MetaCyc_GHI4_2518_MONOMER | -
MNXR57541_i | H(+) + S-adenosyl-L-homocysteine + N1-methylguanine9 in tRNA <-> guanine9 in tRNA + S-adenosyl-L-methionine | intracellular | 2.1.1.221 | MetaCyc_GHI4_2413_MONOMER | -
MNXR37816_i | H(+) + S-adenosyl-L-methionine + cobalt-precorrin-3 <-> S-adenosyl-L-homocysteine + cobalt-precorrin-4 | intracellular | 2.1.1.131 | MetaCyc_GHI4_3488_MONOMER | -
MNXR37817_i | S-adenosyl-L-homocysteine + cobalt-precorrin-5A <-> S-adenosyl-L-methionine + cobalt-precorrin-4 | intracellular | 2.1.1.133 | MetaCyc_GHI4_3500_MONOMER | -
MNXR36762_i | H(+) + 5-methoxy-2-methyl-3-octaprenylhydroquinone + S-adenosyl-L-homocysteine <-> S-adenosyl-L-methionine + 6-methoxy-2-octaprenylhydroquinone | intracellular | 2.1.1.201 | MetaCyc_GHI4_1581_MONOMER or MetaCyc_GHI4_3580_MONOMER or MetaCyc_GHI4_4647_MONOMER | -
MNXR36761_i | H2O + NADP(+) + 6-methoxy-2-octaprenylhydroquinone <-> H(+) + 2-methoxy-6-(all-trans-octaprenyl)phenol + dioxygen + NADPH | intracellular | 1.14.13.- | MetaCyc_GHI4_1846_MONOMER | -
MNXR22215_i | 2 Fe(2+) + 2 dioxygen <-> 2 Fe(3+) + 2 superoxide | intracellular | - | - | -
MNXR62621_i | H(+) + Fe(2+) + hydrogen peroxide <-> Fe(3+) + H2O + hydroxyl | intracellular | - | - | -
MNXR62372_i | H(+) + 8-oxo-dGTP <-> dGTP(3-) + hydroxyl | intracellular | - | - | -
MNXR62371_i | H(+) + 8-oxo-GTP <-> GTP + hydroxyl | intracellular | - | - | -
MNXR24366_i | H2O + dGTP(3-) + an oxidized flavodoxin <-> a reduced flavodoxin + GTP | intracellular | - | - | -
MNXR24363_i | H2O + dCTP(3-) + an oxidized flavodoxin <-> a reduced flavodoxin + CTP(3-) | intracellular | - | - | -
MNXR20356_i | H(+) + an oxidized flavodoxin + NADPH <-> a reduced flavodoxin + NADP(+) | intracellular | 1.18.1.2 | MetaCyc_GHI4_4788_MONOMER | -
MNXR62120_i | H2O + 2'-deoxyribonucleoside triphosphate + an oxidized flavodoxin <-> a reduced flavodoxin + ribonucleoside triphosphate | intracellular | - | MetaCyc_GHI4_622_MONOMER or MetaCyc_GHI4_248_MONOMER | -
MNXR24365_i | H2O + dATP + an oxidized flavodoxin <-> ATP + a reduced flavodoxin | intracellular | - | - | -
MNXR24364_i | H2O + an oxidized flavodoxin + dUTP(3-) <-> UTP (3-) + a reduced flavodoxin | intracellular | - | - | -
MNXR14429_i | H(+) + 2 H(+) + UMP(2-) + 2 phosphate <-> UTP (3-) + 2 H2O | intracellular | 3.1.3.2, 3.6.1.29, 3.6.1.5 | - | -
MNXR24870_i | diphosphate(3-) + a uridylylated PII protein <-> a PII protein + UTP (3-) | intracellular | 2.7.7.59 | MetaCyc_GHI4_3309_MONOMER | -
ATP:nucleoside-diphosphate phosphotransferase | H(+) + ATP + ribonucleoside diphosphate <-> ribonucleoside triphosphate + ADP | intracellular | 2.7.4.6 | MetaCyc_GHI4_3333_MONOMER | -
MNXR14612_i | diphosphate(3-) + RNA <-> RNA + ribonucleoside triphosphate | intracellular | 2.7.7.48, 2.7.7.6 | MetaCyc_GHI4_1222_MONOMER or MetaCyc_GHI4_2055_MONOMER or MetaCyc_GHI4_3037_MONOMER or MetaCyc_GHI4_5159_MONOMER or MetaCyc_GHI4_5160_MONOMER | -
MNXR61660_i | RNA + H2O <-> a 3' phosphooligonucleotide + nucleoside 3'-phosphate | intracellular | 3.1.27.1, 3.1.27.5 | MetaCyc_GHI4_2696_MONOMER or MetaCyc_GHI4_1810_MONOMER | -
MNXR17217_i | RNA + ribonucleoside diphosphate <-> RNA + phosphate | intracellular | 2.7.7.56, 2.7.7.8 | MetaCyc_GHI4_2060_MONOMER or MetaCyc_GHI4_3981_MONOMER | -
2'-Deoxyribonucleoside triphosphate:oxydized-thioredoxin 2'-oxidoreductase | thioredoxin + ribonucleoside triphosphate <-> thioredoxin disulfide + H2O + 2'-deoxyribonucleoside triphosphate | intracellular | 1.17.4.2 | MetaCyc_GHI4_622_MONOMER or MetaCyc_GHI4_248_MONOMER | -
Deoxynucleoside triphosphate:DNA deoxynucleotidyltransferase | 2'-deoxyribonucleoside triphosphate + DNA <-> diphosphate(3-) + DNA | intracellular | 2.7.7.31, 2.7.7.49, 2.7.7.7 | MetaCyc_GHI4_723_MONOMER or MetaCyc_GHI4_730_MONOMER or MetaCyc_GHI4_2450_MONOMER or MetaCyc_GHI4_2905_MONOMER or MetaCyc_GHI4_2989_MONOMER or MetaCyc_GHI4_3109_MONOMER or MetaCyc_GHI4_3239_MONOMER or MetaCyc_GHI4_3614_MONOMER or MetaCyc_GHI4_4415_MONOMER or MetaCyc_GHI4_4869_MONOMER or MetaCyc_GHI4_5318_MONOMER or MetaCyc_GHI4_147_MONOMER or MetaCyc_GHI4_145_MONOMER or MetaCyc_GHI4_1670_MONOMER or MetaCyc_GHI4_5319_MONOMER or MetaCyc_GHI4_5335_MONOMER or MetaCyc_GHI4_5617_MONOMER | -
MNXR61646_i | H2O + DNA <-> a double stranded DNA with 5'-terminal phosphate | intracellular | 3.1.21.4, 3.1.21.5 | MetaCyc_GHI4_442_MONOMER | -
MNXR36856_i | ATP + DNA <-> ADP + a double stranded DNA with 5'-terminal phosphate + phosphate | intracellular | 3.1.21.3 | MetaCyc_GHI4_2665_MONOMER | -
MNXR61634_i | H2O + DNA <-> DNA + a nucleoside monophosphate | intracellular | 3.1.11.1 | MetaCyc_GHI4_3660_MONOMER | -
MNXR38002_i | a tRNA precursor with a short 3' extension <-> an uncharged tRNA + a nucleoside monophosphate | intracellular | 3.1.13.5 | - | -
MNXR24308_i | a tRNA precursor with a 5' extension <-> a single-stranded RNA + an uncharged tRNA | intracellular | 3.1.26.5 | MetaCyc_GHI4_2696_MONOMER | -
MNXR19663_i | RNase III mRNA processing substrate <-> RNase III processing product mRNA + 2 a single-stranded RNA | intracellular | 3.1.26.3 | MetaCyc_GHI4_2696_MONOMER or MetaCyc_GHI4_4355_MONOMER | -
MNXR19665_i | a tRNA precursor with a 5' extension and a short 3' extension <-> a single-stranded RNA + a tRNA precursor with a short 3' extension | intracellular | 3.1.26.5 | MetaCyc_GHI4_2696_MONOMER | -
MNXR24323_i | RNase G degradation substrate mRNA <-> 2 a single-stranded RNA | intracellular | 3.1.26.12 | MetaCyc_GHI4_2696_MONOMER | -
MNXR24321_i | RNase E mRNA processing substrate <-> RNase E processing product mRNA + a single-stranded RNA | intracellular | 3.1.26.12 | MetaCyc_GHI4_2696_MONOMER | -
MNXR24322_i | 5S rRNA + 2 a single-stranded RNA <-> 9S rRNA | intracellular | 3.1.26.12 | MetaCyc_GHI4_2696_MONOMER | -
MNXR19661_i | RNase E degradation substrate mRNA <-> a single-stranded RNA | intracellular | 3.1.26.12 | MetaCyc_GHI4_2696_MONOMER or MetaCyc_GHI4_4380_MONOMER | -
MNXR38000_i | ribonucleoside diphosphate + an uncharged tRNA <-> a tRNA precursor with a short 3' extension + phosphate | intracellular | 2.7.7.56 | MetaCyc_GHI4_2060_MONOMER | -
MNXR36848_i | a nucleoside monophosphate <-> RNase II degradation substrate mRNA | intracellular | 3.1.13.1 | MetaCyc_GHI4_1810_MONOMER or MetaCyc_GHI4_2696_MONOMER or MetaCyc_GHI4_3421_MONOMER or MetaCyc_GHI4_3646_MONOMER | -
MNXR61637_i | H2O + single-stranded DNA <-> a single-stranded oligodeoxyribonucleotide + a nucleoside monophosphate | intracellular | 3.1.11.6 | MetaCyc_GHI4_2466_MONOMER or MetaCyc_GHI4_3667_MONOMER | -
MNXR38004_i | a nucleoside monophosphate <-> mutated tRNA | intracellular | 3.1.13.1 | MetaCyc_GHI4_3421_MONOMER or MetaCyc_GHI4_3646_MONOMER | -
MNXR37998_i | a tRNA precursor with a 5' extension and a long 3' trailer <-> a tRNA precursor with a 5' extension and a short 3' extension + a nucleoside monophosphate | intracellular | 3.1.13.1 | MetaCyc_GHI4_2696_MONOMER or MetaCyc_GHI4_3421_MONOMER or MetaCyc_GHI4_3646_MONOMER | -
MNXR24313_i | a polycistronic tRNA precursor <-> a tRNA precursor with a 5' extension and a short 3' extension + a polycistronic tRNA precursor | intracellular | 3.1.26.12 | MetaCyc_GHI4_2696_MONOMER | -
MNXR37999_i | ribonucleoside diphosphate + a tRNA precursor with a 5' extension <-> a tRNA precursor with a 5' extension and a short 3' extension + phosphate | intracellular | 2.7.7.56 | MetaCyc_GHI4_2060_MONOMER | -
MNXR38001_i | a tRNA precursor with a 5' extension and a short 3' extension <-> a tRNA precursor with a 5' extension + a nucleoside monophosphate | intracellular | 3.1.13.5 | - | -
MNXR37944_i | a tRNA precursor with a 5' extension and a long 3' trailer <-> a tRNA precursor with a 5' extension + a nucleoside monophosphate | intracellular | 3.1.13.1 | MetaCyc_GHI4_1810_MONOMER or MetaCyc_GHI4_3421_MONOMER or MetaCyc_GHI4_3646_MONOMER | -
5'-ribonucleotide phosphohydrolase | H2O + a nucleoside monophosphate <-> ribonucleoside + phosphate | intracellular | 3.1.3.31, 3.1.3.5 | MetaCyc_GHI4_1459_MONOMER or MetaCyc_GHI4_3782_MONOMER | -
MNXR61639_i | H2O + oligonucleotide <-> a nucleoside monophosphate | intracellular | 3.1.13.3 | MetaCyc_GHI4_2421_MONOMER | -
MNXR36846_i | DNA <-> DNA + a nucleoside monophosphate | intracellular | 3.1.11.2 | MetaCyc_GHI4_937_MONOMER or MetaCyc_GHI4_2541_MONOMER or MetaCyc_GHI4_4144_MONOMER | -
MNXR61655_i | H2O + a RNA-DNA hybrid <-> DNA + a nucleoside monophosphate | intracellular | 3.1.26.4 | MetaCyc_GHI4_3002_MONOMER or MetaCyc_GHI4_5548_MONOMER or MetaCyc_GHI4_3402_MONOMER | -
MNXR36914_i | DNA + 2,6-diamino-5-formamido-4-hydroxypyrimidine <-> a DNA containing ring-opened 7-methylguanine + H2O | intracellular | 3.2.2.23 | MetaCyc_GHI4_2018_MONOMER | -
MNXR61938_i | DNA + NAD(+) + (deoxynucleotides)(m) <-> AMP + beta-nicotinamide D-ribonucleotide + (deoxynucleotides)(m) | intracellular | 6.5.1.2 | MetaCyc_GHI4_3313_MONOMER | -
MNXR61937_i | diphosphate(3-) + AMP + deoxyribonucleotide <-> deoxyribonucleotide + ATP + (deoxynucleotides)(m) | intracellular | 6.5.1.1 | MetaCyc_GHI4_3137_MONOMER or MetaCyc_GHI4_3724_MONOMER | -
MNXR24306_i | a polycistronic tRNA precursor <-> a polycistronic tRNA precursor + a tRNA precursor with a 5' extension and a long 3' trailer | intracellular | 3.1.26.12 | MetaCyc_GHI4_2696_MONOMER | -
MNXR61858_i | diphosphate(3-) + AMP + a 2,3,4-saturated fatty acyl CoA <-> CoA + ATP + a 2,3,4-saturated fatty acid | intracellular | 6.2.1.3 | MetaCyc_GHI4_3300_MONOMER | -
MNXR21232_i | H(+) + ATP + salicylate <-> diphosphate(3-) + salicylate-adenylate | intracellular | - | MetaCyc_GHI4_4843_MONOMER | -
MNXR62461_i | H(+) + AMP + 2-hydroxybenzoyl-CoA <-> CoA + salicylate-adenylate | intracellular | - | MetaCyc_GHI4_1926_MONOMER | -
MNXR63945_i | H(+) + diphosphate(3-) + GTP <-> H(+) + guanosine 3'-diphosphate 5'-triphosphate + H2O | intracellular | 3.1.7.2 | MetaCyc_GHI4_2054_MONOMER | -
MNXR63654_i | H(+) + CoA + ATP + NADPH + 3-hydroxypropanoate <-> diphosphate(3-) + AMP + H2O + NADP(+) + propanoyl-CoA | intracellular | - | MetaCyc_GHI4_3354_MONOMER | -
MNXR62028_i | CoA + 2-methylacetoacetyl-CoA(4-) <-> acetyl-CoA(4-) + propanoyl-CoA | intracellular | 2.3.1.9 | MetaCyc_GHI4_1952_MONOMER or MetaCyc_GHI4_2298_MONOMER or MetaCyc_GHI4_2861_MONOMER or MetaCyc_GHI4_3293_MONOMER or MetaCyc_GHI4_3736_MONOMER or MetaCyc_GHI4_4671_MONOMER or MetaCyc_GHI4_4905_MONOMER | -
MNXR62331_i | H(+) + NADH(2-) + bicarbonate + propanoyl-CoA <-> CoA + H2O + NAD(+) + (S)-methylmalonate semialdehyde | intracellular | 1.2.1.27 | MetaCyc_GHI4_5265_MONOMER | -
L-Histidinol:NAD+ oxidoreductase | 3 H(+) + 2 NADH(2-) + L-histidine zwitterion <-> L-histidinol(1+) + H2O + 2 NAD(+) | intracellular | 1.1.1.23 | Bpro_0804 or MetaCyc_GHI4_1525_MONOMER | -
MNXR20704_i | H2O + octanal + NAD(+) <-> 2 H(+) + NADH(2-) + octanoate | intracellular | 1.2.1.3 | MetaCyc_GHI4_2346_MONOMER or MetaCyc_GHI4_3019_MONOMER or MetaCyc_GHI4_3565_MONOMER or MetaCyc_GHI4_3942_MONOMER or MetaCyc_GHI4_4142_MONOMER or MetaCyc_GHI4_4670_MONOMER or MetaCyc_GHI4_5409_MONOMER or MetaCyc_GHI4_5420_MONOMER or MetaCyc_GHI4_547_MONOMER or MetaCyc_GHI4_54_MONOMER or MetaCyc_GHI4_3011_MONOMER or MetaCyc_GHI4_5288_MONOMER | -
MNXR22348_i | NADH(2-) + H2O <-> (6S)-6beta-hydroxy-1,4,5,6-tetrahydronicotinamide adenine dinucleotide | intracellular | - | - | -
MNXR22349_i | NADH(2-) + H2O <-> (6R)-6beta-hydroxy-1,4,5,6-tetrahydronicotinamide adenine dinucleotide | intracellular | - | - | -
MNXR62414_i | 2 H(+) + NADH(2-) + (2-trans-6-trans)-farnesoate <-> (2E,6E)-farnesal + H2O + NAD(+) | intracellular | 1.2.1.3 | MetaCyc_GHI4_3011_MONOMER or MetaCyc_GHI4_5288_MONOMER | -
MNXR24084_i | 2 H(+) + NADH(2-) + 4-chlorosalicylate + dioxygen <-> CO(2) + H2O + 4-chlorocatechol + NAD(+) | intracellular | 1.14.13.1 | MetaCyc_GHI4_2849_MONOMER or MetaCyc_GHI4_4311_MONOMER | -
MNXR24085_i | 2 H(+) + NADH(2-) + 5-chlorosalicylate + dioxygen <-> CO(2) + H2O + 4-chlorocatechol + NAD(+) | intracellular | 1.14.13.1 | MetaCyc_GHI4_2849_MONOMER or MetaCyc_GHI4_4311_MONOMER | -
MNXR62871_i | H(+) + 3-oxo monocarboxylic acid <-> CO(2) + methyl ketone | intracellular | 4.1.1.- | - | -
R03758 | 2 H(+) + L-2-amino-3-oxobutanoate <-> ammonioacetone + CO(2) | intracellular | 1.1.1.103 | - | -
MNXR63219_i | H(+) + a 2(R)-hydroperoxy fatty acid <-> CO(2) + H2O + fatty aldehyde | intracellular | - | - | -
MNXR63220_i | H2O + fatty aldehyde + NAD(+) <-> H(+) + NADH(2-) + fatty acid anion | intracellular | 1.2.1.3 | MetaCyc_GHI4_3011_MONOMER or MetaCyc_GHI4_5288_MONOMER | -
N-Acyl-D-amino acid amidohydrolase | H2O + a N-acyl-D-amino acid <-> fatty acid anion + a D-amino acid | intracellular | 3.5.1.81 | MetaCyc_GHI4_5534_MONOMER | -
Carboxylic-ester hydrolase | H(+) + fatty acid anion + a primary alcohol <-> carboxylic ester + H2O | intracellular | 3.1.1.1 | MetaCyc_GHI4_4122_MONOMER | -
Monocarboxylic acid amide amidohydrolase | H2O + monocarboxylic acid amide <-> H(+) + NH4(+) + fatty acid anion | intracellular | 3.5.1.4 | MetaCyc_GHI4_1280_MONOMER or MetaCyc_GHI4_2186_MONOMER or MetaCyc_GHI4_4011_MONOMER or MetaCyc_GHI4_4051_MONOMER or MetaCyc_GHI4_4545_MONOMER or MetaCyc_GHI4_5082_MONOMER or MetaCyc_GHI4_1106_MONOMER or MetaCyc_GHI4_1134_MONOMER or MetaCyc_GHI4_1292_MONOMER or MetaCyc_GHI4_3417_MONOMER | -
aldehyde:NADP+ oxidoreductase | H2O + aldehyde + NADP(+) <-> 2 H(+) + NADPH + fatty acid anion | intracellular | 1.2.1.4, 1.2.1.5 | MetaCyc_GHI4_2346_MONOMER or MetaCyc_GHI4_3019_MONOMER or MetaCyc_GHI4_3565_MONOMER or MetaCyc_GHI4_3942_MONOMER or MetaCyc_GHI4_4142_MONOMER or MetaCyc_GHI4_4670_MONOMER or MetaCyc_GHI4_5409_MONOMER or MetaCyc_GHI4_5420_MONOMER or MetaCyc_GHI4_547_MONOMER or MetaCyc_GHI4_54_MONOMER | -
MNXR61847_i | acetate + a 2,3,4-saturated fatty acyl CoA <-> acetyl-CoA(4-) + fatty acid anion | intracellular | 2.8.3.8 | MetaCyc_GHI4_1951_MONOMER or MetaCyc_GHI4_2627_MONOMER | -
MNXR21332_i | CoA + 4-hydroxybenzoyl-acetyl-CoA <-> acetyl-CoA(4-) + 4-hydroxybenzoyl-CoA(4-) | intracellular | 2.3.1.16 | MetaCyc_GHI4_3834_MONOMER or MetaCyc_GHI4_6_MONOMER or MetaCyc_GHI4_30_MONOMER | -
MNXR22325_i | CoA + 3,22-dioxochol-4-en-24-oyl-CoA <-> acetyl-CoA(4-) + 3-oxo-23,24-bisnorchol-4-en-22-oyl-CoA | intracellular | 2.3.1.16 | MetaCyc_GHI4_3834_MONOMER | -
MNXR62627_i | CoA + 3-oxohexanoyl-CoA <-> acetyl-CoA(4-) + butanoyl-CoA | intracellular | 2.3.1.16 | MetaCyc_GHI4_3834_MONOMER | -
MNXR61944_i | H(+) + NADH(2-) + acetyl-CoA(4-) + NADPH + malonyl-CoA <-> CoA + CO(2) + acyl-CoA + NADP(+) + NAD(+) | intracellular | 2.3.1.86 | MetaCyc_GHI4_56_MONOMER or MetaCyc_GHI4_3300_MONOMER or MetaCyc_GHI4_4189_MONOMER or MetaCyc_GHI4_4879_MONOMER | -
MNXR62231_i | 2-Hydroxymuconate semialdehyde + CO(2) <-> H(+) + H(+) + 2-hydroxy-5-carboxymuconate-6-semialdehyde | intracellular | - | - | -
MNXR21085_i | H(+) + 2-hydroxy-5-carboxymuconate-6-semialdehyde <-> 3,4-dihydroxybenzoate + dioxygen | intracellular | - | - | -
MNXR63351_i | 2 H(+) + H2O + dioxygen + 4-Imidazolone-5-propanoate <-> NH4(+) + formate + 4-oxoglutaramate | intracellular | - | - | -
MNXR22864_i | H2O + formyl-isoglutamine <-> formate + L-isoglutamine | intracellular | - | - | -
MNXR37353_i | H(+) + H2O + 2,3-dihydroxy-2,3-dihydrobenzoyl-CoA(4-) <-> formate + 3,4-dehydroadipyl-CoA semialdehyde | intracellular | 4.1.2.44 | MetaCyc_GHI4_2349_MONOMER | -
MNXR62274_i | H2O + NADP(+) + 3,4-dehydroadipyl-CoA semialdehyde <-> 2 H(+) + NADPH + cis-3,4-dehydroadipyl-CoA | intracellular | 1.2.1.77 | MetaCyc_GHI4_2346_MONOMER | -
MNXR63202_i | 2 H(+) + 2,3-didehydroadipoyl-CoA <-> cis-3,4-dehydroadipyl-CoA | intracellular | - | - | -
MNXR22038_i | H(+) + a reduced hydrogenase 3 + CO(2) <-> an oxidized hydrogenase 3 + formate | intracellular | - | MetaCyc_GHI4_3526_MONOMER | -
MNXR62576_i | 2 H(+) + a reduced hydrogenase 3 <-> an oxidized hydrogenase 3 + H2 | intracellular | - | - | -
GTP 7,8-8,9-dihydrolase | H2O + GTP <-> H(+) + formate + 7,8-dihydroneopterin 3'-triphosphate(4-) | intracellular | 3.5.4.16 | MetaCyc_GHI4_1590_MONOMER | -
MNXR37029_i | H2O + N-formylkynurenine <-> 3 H(+) + L-kynurenine zwitterion + formate | intracellular | 3.5.1.9 | MetaCyc_GHI4_4308_MONOMER | -
Formyl-L-methionyl peptide amidohydrolase | H2O + formyl-L-methionyl peptide <-> H(+) + formate + methionyl peptide | intracellular | 3.5.1.88 | MetaCyc_GHI4_3311_MONOMER or MetaCyc_GHI4_5357_MONOMER | -
MNXR63855_i | formate + oxalyl-CoA(5-) <-> oxalate(2-) + formyl-CoA | intracellular | 2.8.3.16 | MetaCyc_GHI4_3205_MONOMER or MetaCyc_GHI4_3472_MONOMER or MetaCyc_GHI4_3522_MONOMER or MetaCyc_GHI4_3524_MONOMER or MetaCyc_GHI4_3745_MONOMER or MetaCyc_GHI4_4754_MONOMER | -
MNXR61948_i | H2O + formyl-CoA <-> H(+) + CoA + formate | intracellular | 3.1.2.10 | - | -
glycinamide ribonucleotide transformylase | H(+) + N(2)-formyl-N(1)-(5-phospho-D-ribosyl)glycinamide(2-) + ADP + phosphate <-> ATP + formate + N(1)-(5-phospho-D-ribosyl)glycinamide(1-) | intracellular | 2.1.2.- | MetaCyc_GHI4_1356_MONOMER | -
MNXR62057_i | H(+) + oxalyl-CoA(5-) <-> CO(2) + formyl-CoA | intracellular | 4.1.1.8 | MetaCyc_GHI4_3521_MONOMER | -
MNXR7076_i | H(+) + (3E)-5-oxopent-3-ene-1,2,5-tricarboxylate <-> CO(2) + 2-oxohept-3-enedioate | intracellular | 4.1.1.68 | MetaCyc_GHI4_2431_MONOMER | -
MNXR36702_i | CO(2) + succinate(2-) + a [procollagen] trans 4-hyroxy-L-proline <-> 2-oxoglutarate + dioxygen + procollagen L-proline | intracellular | 1.14.11.2 | MetaCyc_GHI4_4431_MONOMER | -
MNXR62712_i | H(+) + 2-oxoglutarate + an aminated amine donor <-> L-glutamate + a deaminated amine donor | intracellular | 2.6.1.- | - | -
MNXR63637_i | H(+) + an aminated amine donor + vanillin <-> vanillylamine + a deaminated amine donor | intracellular | 2.6.1.- | MetaCyc_GHI4_3124_MONOMER | -
MNXR61606_i | 2-oxoglutarate + aromatic amino acid <-> L-glutamate + an aromatic oxo-acid | intracellular | 2.6.1.57 | MetaCyc_GHI4_2896_MONOMER | -
MNXR63614_i | 2 H2O + 2 ATP + 2 L-glutamine zwitterion + cobyrinate <-> 3 H(+) + 2 ADP + 2 L-glutamate + 2 phosphate + cob(II)yrinic acid a,c diamide(4-) | intracellular | 6.3.5.11 | MetaCyc_GHI4_1960_MONOMER or MetaCyc_GHI4_266_MONOMER | -
MNXR62101_i | 3 H(+) + flavin mononucleotide + 2 cob(I)yrinate a,c-diamide <-> FMNH2 + 2 cob(II)yrinic acid a,c diamide(4-) | intracellular | 1.16.8.1 | MetaCyc_GHI4_3484_MONOMER | -
MNXR23444_i | H(+) + NADH(2-) + FMNH2 + dioxygen <-> 5,6-dimethylbenzimidazole + D-erythrose 4-phosphate(2-) + unknown + NAD(+) | intracellular | 1.14.99.40 | MetaCyc_GHI4_3484_MONOMER | -
MNXR24134_i | selenophosphate + tRNA containing 5-methylaminomethyl-2-thiouridylate <-> tRNA containing 5-methylaminomethyl-2-selenouridine + unknown | intracellular | - | MetaCyc_GHI4_3753_MONOMER or MetaCyc_GHI4_227_MONOMER | -
Dihydrolipoamide:NAD+ oxidoreductase | H(+) + NADH(2-) + lipoamide <-> (R)-dihydrolipoamide + NAD(+) | intracellular | 1.8.1.4 | MetaCyc_GHI4_3343_MONOMER or MetaCyc_GHI4_3390_MONOMER | -
MNXR62629_i | H(+) + NADH(2-) + 3-oxohexanoyl-CoA <-> (S)-3-hydroxyhexanoyl-CoA + NAD(+) | intracellular | 1.1.1.35 | MetaCyc_GHI4_2353_MONOMER or MetaCyc_GHI4_3294_MONOMER or MetaCyc_GHI4_3678_MONOMER or MetaCyc_GHI4_3737_MONOMER or MetaCyc_GHI4_4674_MONOMER | -
MNXR22345_i | H(+) + NADH(2-) + 3-[(3aS,4S,5R,7aS)-5-hydroxy-7a-methyl-1-oxo-octahydro-1H-inden-4-yl]-3-oxopropanoyl-CoA <-> NAD(+) + 3-[(3aS,4S,5R,7aS)-5-hydroxy-7a-methyl-1-oxo-octahydro-1H-inden-4-yl]-3-hydroxypropanoyl-CoA | intracellular | 1.1.1.35 | MetaCyc_GHI4_2353_MONOMER or MetaCyc_GHI4_3294_MONOMER or MetaCyc_GHI4_3678_MONOMER or MetaCyc_GHI4_3737_MONOMER or MetaCyc_GHI4_4674_MONOMER | -
MNXR22344_i | H2O + (2E)-3-[(3aS,4S,5R,7aS)-5-hydroxy-7a-methyl-1-oxo-octahydro-1H-inden-4-yl]prop-2-enoyl-CoA <-> 3-[(3aS,4S,5R,7aS)-5-hydroxy-7a-methyl-1-oxo-octahydro-1H-inden-4-yl]-3-hydroxypropanoyl-CoA | intracellular | 4.2.1.- | - | -
MNXR22320_i | H(+) + NADH(2-) + 3,24-dioxocholest-4-en-26-oyl-CoA <-> NAD(+) + 24-hydroxy-3-oxocholest-4-en-26-oyl-CoA | intracellular | 1.1.1.35 | MetaCyc_GHI4_2353_MONOMER or MetaCyc_GHI4_3294_MONOMER or MetaCyc_GHI4_3678_MONOMER or MetaCyc_GHI4_3737_MONOMER or MetaCyc_GHI4_4674_MONOMER | -